One subsystem of Path2Models BMID000000140242, a genome-scale metabolic model of Treponema primitia (strain ATCC BAA-887 / DSM 12427 / ZAS-2): 16 reactions and 25 genes.
The model assigns no subsystems; reactions are grouped by the KEGG pathway of their KEGG reaction, so a group may be only a fragment of its pathway. Arrows are two-way because the pipeline did not curate directions.

- ATP + L-aspartate(1-) <-> 4-phosphonato-L-aspartic acid(2-) + ADP in the intracellular. ATP:L-aspartate 4-phosphotransferase (EC 2.7.2.4), encoded by TREPR_2791 or TREPR_2974 or MetaCyc_GH5L_1129_MONOMER or MetaCyc_GH5L_1300_MONOMER.
- H(+) + 4-phosphonato-L-aspartic acid(2-) + NADPH <-> L-aspartate 4-semialdehyde + NADP(+) + phosphate in the intracellular. L-Aspartate-4-semialdehyde:NADP+ oxidoreductase (phosphorylating) (EC 1.2.1.11), encoded by TREPR_2977 or MetaCyc_GH5L_1126_MONOMER.
- H(+) + NADH(2-) + L-aspartate 4-semialdehyde <-> L-homoserine zwitterion + NAD(+) in the intracellular. L-Homoserine:NAD+ oxidoreductase (EC 1.1.1.3), encoded by TREPR_2791.
- H(+) + L-aspartate 4-semialdehyde + NADPH <-> L-homoserine zwitterion + NADP(+) in the intracellular. L-homoserine:NADP+ oxidoreductase (EC 1.1.1.3), encoded by TREPR_2791 or MetaCyc_GH5L_1300_MONOMER.
- H(+) + NADPH + (S)-2,3-dihydrodipicolinate <-> (S)-2,3,4,5-tetrahydrodipicolinate(2-) + NADP(+) in the intracellular. 2,3,4,5-Tetrahydrodipicolinate:NADP+ oxidoreductase (EC 1.3.1.26), encoded by TREPR_1364 or TREPR_2975.
- H(+) + H2O + (S)-2,3,4,5-tetrahydrodipicolinate(2-) + L-glutamate <-> 2-oxoglutarate + (2S,6S)-2,6-diaminopimelic acid dizwitterion in the intracellular. LL-2,6-diaminoheptanedioate:2-oxoglutarate aminotransferase (EC 2.6.1.83), encoded by TREPR_1185 or MetaCyc_GH5L_2818_MONOMER.
- succinate(2-) + (2S,6S)-2,6-diaminopimelic acid dizwitterion <-> N-(3-carboxylatopropionyl)-LL-2,6-diaminopimelate(2-) + H2O in the intracellular. N-Succinyl-LL-2,6-diaminoheptanedioate amidohydrolase (EC 3.5.1.18), encoded by TREPR_0561 or TREPR_3022 or MetaCyc_GH5L_3414_MONOMER.
- L-2-succinylamino-6-oxoheptanedioate(3-) + L-glutamate <-> N-(3-carboxylatopropionyl)-LL-2,6-diaminopimelate(2-) + 2-oxoglutarate in the intracellular. N-Succinyl-L-2,6-diaminoheptanedioate:2-oxoglutarate amino-transferase (EC 2.6.1.17), encoded by TREPR_3334.
- H2O + 2-oxoglutarate + acetyl-CoA(4-) <-> H(+) + (2R)-homocitrate + CoA in the intracellular. acetyl-CoA:2-oxoglutarate C-acetyltransferase (thioester-hydrolysing, carboxymethyl forming) (EC 2.3.3.14, 4.1.3.21), encoded by MetaCyc_GH5L_3014_MONOMER.
- H2O + but-1-ene-1,2,4-tricarboxylate <-> (2R)-homocitrate in the intracellular. 2-Hydroxybutane-1,2,4-tricarboxylate hydro-lyase (EC 4.2.1.114, 4.2.1.36, 4.2.1.79), encoded by TREPR_1773 or TREPR_3317.
- H(+) + NADH(2-) + (S)-2,3-dihydrodipicolinate <-> (S)-2,3,4,5-tetrahydrodipicolinate(2-) + NAD(+) in the intracellular. 2,3,4,5-Tetrahydrodipicolinate:NAD+ oxidoreductase (EC 1.3.1.26), encoded by TREPR_1364 or TREPR_2975.
- H(+) + H2O + (S)-2,3,4,5-tetrahydrodipicolinate(2-) <-> (S)-2-amino-6-oxopimelate in the intracellular. R04336 (EC 3.5.99.-), no gene assigned.
- pyruvate + L-aspartate 4-semialdehyde <-> H(+) + H2O + (4S)-4-hydroxy-2,3,4,5-tetrahydro-(2S)-dipicolinate in the intracellular. L-aspartate-4-semialdehyde hydro-lyase [adding pyruvate and cyclizing; (2S,4S)-4-hydroxy-2,3,4,5-tetrahydrodipicolinate-forming] (EC 4.3.3.-, 4.3.3.7), encoded by TREPR_2976 or MetaCyc_GH5L_1127_MONOMER.
- H(+) + UDP-N-acetylmuramoyl-L-alanyl-D-glutamyl-6-carboxy-L-lysyl-D-alanyl-D-alanine + ADP + phosphate <-> UDP-N-acetylmuramoyl-L-alanyl-D-gamma-glutamyl-meso-2,6-diaminoheptanedioate(4-) + ATP + D-alanyl-D-alanine in the intracellular. UDP-N-acetylmuramoyl-L-alanyl-D-glutamyl-meso-2,6-diaminoheptanedioate:D-alanyl-D-alanine ligase(ADP-forming) (EC 6.3.2.10, 6.3.2.15), encoded by TREPR_0368 or MetaCyc_GH5L_3599_MONOMER.
- H(+) + UDP-N-acetylmuramoyl-L-alanyl-D-gamma-glutamyl-meso-2,6-diaminoheptanedioate(4-) + ADP + phosphate <-> ATP + meso-2,6-diaminopimelic acid dizwitterion + UDP-N-acetylmuramoyl-L-alanyl-D-glutamate(4-) in the intracellular. UDP-N-acetylmuramoyl-L-alanyl-D-glutamate:(L)-meso-2,6-diaminoheptanedioate gamma-ligase (ADP-forming) (EC 6.3.2.13), encoded by TREPR_1063 or MetaCyc_GH5L_2935_MONOMER.
- H(+) + meso-2,6-diaminopimelic acid dizwitterion <-> CO(2) + L-lysinium(1+) in the intracellular. meso-2,6-diaminoheptanedioate carboxy-lyase (L-lysine-forming) (EC 4.1.1.20), encoded by TREPR_1186 or MetaCyc_GH5L_2817_MONOMER.

Subsystem: Lysine biosynthesis